Lactobacillus brevis strain 15f (Tjmoutinho/Lactobacillus): Riboflavin metabolism
Organism: Levilactobacillus brevis
3 reactions and 2 genes.
The model file names no subsystems; reactions are grouped by the subsystem or pathway that their identifiers have in BiGG, VMH, KEGG or MetaCyc, so a group may be only a fragment of its pathway.

1. ATP:riboflavin 5'-phosphotransferase (rxn00392_c), EC 2.7.1.26
   ATP + Riboflavin <-> ADP + FMN + H+  (cytosol)
   Genes: 1580__SBML_DOT9SBML_DOT__peg_._2043 and 1580__SBML_DOT9SBML_DOT__peg_._2043

2. ATP:FMN adenylyltransferase (rxn00122_c), EC 2.7.7.2
   ATP + FMN -> PPi + FAD  (cytosol)
   Genes: 1580__SBML_DOT9SBML_DOT__peg_._2043 and 1580__SBML_DOT9SBML_DOT__peg_._2043

3. 2,5-Diamino-6-hydroxy-4-(5-phosphoribosylamino)-pyrimidine 2-aminohydrolase (rxn02475_c), EC 3.5.4.26
   H2O + H+ + 2,5-Diamino-6-(5'-phosphoribosylamino)-4-pyrimidineone -> NH3 + 5-Amino-6--5-phosphoribosylaminouracil  (cytosol)
   Genes: 1580__SBML_DOT9SBML_DOT__peg_._208